Roseibacterium-elongatum (paromita98/RECONSTRUCTION-OF-GENOME-SCALE-METABOLIC-MODEL): glycogen biosynthesis I (from ADP-D-Glucose)
Organism: Roseicyclus elongatus
10 reactions and 5 genes.

1. ATP:alpha-D-glucose-1-phosphate adenylyltransferase (rxn00695_c0), EC 2.7.7.27
   ATP + Glucose-1-phosphate <=> PPi + ADPglucose  (cytosol)
   Genes: NZ_CP004372_1_2124468_2125691

2. glycogen synthase (ADPGlc) (rxn08615_c0), EC 2.4.1.21
   ADPglucose + glycogen(n-1) => ADP + Glycogen  (cytosol)
   Genes: NZ_CP004372_1_2125712_2127124

3. 1,4-alpha-glucan branching enzyme (rxn09399_c0), EC 2.4.1.18
   Amylose <=> Glycogen  (cytosol)
   Genes: NZ_CP004372_1_2135452_2133674

4. alpha-D-Glucose 1-phosphate 1,6-phosphomutase (rxn00704_c0), EC 5.4.2.2, 2.7.5.1
   Glucose-1-phosphate <=> D-glucose-6-phosphate  (cytosol)
   Genes: NZ_CP004372_1_2192197_2190839

5. D-Ribose 1,5-phosphomutase (rxn00778_c0), EC 5.4.2.2, 2.7.5.1
   Ribose 1-phosphate <=> ribose-5-phosphate  (cytosol)
   Genes: NZ_CP004372_1_2192197_2190839 or NZ_CP004372_1_3513180_3512005

6. alpha-D-Hexose 1-phosphate 1,6-phosphomutase (rxn02379_c0), EC 5.4.2.2, 2.7.5.1
   alpha-D-Hexose 1-phosphate <=> alpha-D-Hexose 6-phosphate  (cytosol)
   Genes: NZ_CP004372_1_2192197_2190839

7. 1,4-alpha-glucan branching enzyme (glycogen -> bglycogen) (rxn08605_c0), EC 2.4.1.18
   branching glycogen => Glycogen  (cytosol)
   Genes: NZ_CP004372_1_2135452_2133674

8. alpha-D-glucose 1,6-phosphomutase (rxn12204_c0), EC 5.4.2.2, 2.7.5.1
   Glucose-1-phosphate <=> beta-D-Glucose 6-phosphate  (cytosol)
   Genes: NZ_CP004372_1_2192197_2190839

9. D-Ribose 1,5-phosphomutase (rxn15115_c0), EC 5.4.2.2, 2.7.5.1
   Ribose 1-phosphate <=> alpha-D-Ribose 5-phosphate  (cytosol)
   Genes: NZ_CP004372_1_2192197_2190839 or NZ_CP004372_1_3513180_3512005

10. rxn90051_c0, EC 2.4.1.21
   H2O + 4 ATP + 4 Glucose-1-phosphate => 4 PPi + 4 ADP + glycogen(n-1)  (cytosol)
   Genes: NZ_CP004372_1_2125712_2127124

Genes: NZ_CP004372_1_2124468_2125691, NZ_CP004372_1_2192197_2190839, NZ_CP004372_1_3513180_3512005, NZ_CP004372_1_2135452_2133674, NZ_CP004372_1_2125712_2127124